Transport in Homo sapiens
Subsystem of 786_O_Zielinski_2017_core (PhysiCelldFBA/dfba_sbml_models), a genome-scale metabolic model of Homo sapiens. It holds 7 reactions and 16 genes.
The model file names no subsystems; reactions are grouped by the subsystem or pathway that their identifiers have in BiGG, VMH, KEGG or MetaCyc, so a group may be only a fragment of its pathway.

reaction | equation | compartment | EC | gene rule | PMID
GLCt1r: glucose transport (uniport) | D-Glucose [extracellular space] ⇌ D-Glucose [cytosol] | several | - | SLC2A7 or SLC2A8 or SLC2A9 or SLC2A9 or SLC2A10 or SLC2A11 or SLC2A12 or SLC2A2 or SLC2A1 or SLC2A3 or SLC2A4 or SLC2A6 or SLC2A14 | -
ORNtiDF: ornithine transport via diffusion (extracellular to cytosol) | Ornithine [extracellular space] ⇌ Ornithine [cytosol] | several | - | SLC7A1 or SLC7A2 or SLC7A3 | -
r0838 | Ammonium [cytosol] ⇌ Ammonium [mitochondrion] | several | - | HIBCH | -
MAL_Lte: MAL Lte | L-Malate [extracellular space] ⇌ L-Malate [cytosol] | several | - | - | -
2AOBUTtm | L-2-Amino-3-oxobutanoate [cytosol] ⇌ L-2-Amino-3-oxobutanoate [mitochondrion] | several | - | - | -
Kt | potassium [cytosol] → potassium [extracellular space] | several | - | - | -
R1coa_hs_ter | R group 1 Coenzyme A homo sapiens [cytosol] ⇌ R group 1 Coenzyme A homo sapiens [endoplasmic reticulum] | several | - | - | -

Genes: SLC2A7, SLC2A8, SLC2A9, SLC2A10, SLC2A11, SLC2A12, SLC2A2, SLC2A1, SLC2A3, SLC2A4, SLC2A6, SLC2A14, SLC7A1, SLC7A2, SLC7A3, HIBCH